One subsystem of ec042 (PaulineGHG/aucomana), a genome-scale metabolic model of an organism or community that the file does not name: 7 reactions and 20 genes.

1. fumarate hydratase class I, anaerobic
   (S)-malate <-> H2O + fumarate  (cytosol)
   Genes: (EC042_1780) or (EC042_1779) or (EC042_4487) or (EC042_0749)

2. fumarate reductase
   an electron-transfer quinone + succinate <-> an electron-transfer quinol + fumarate  (cytosol)
   Genes: (EC042_4629) or (EC042_4630) or (EC042_0742) or (EC042_0741) or (EC042_0111) or (EC042_0739) or (EC042_4627) or (EC042_0740) or (EC042_4628)

3. malate:quinone oxidoreductase
   an electron-transfer quinone + (S)-malate <-> an electron-transfer quinol + oxaloacetate  (cytosol)
   Genes: EC042_2451

4. citrate synthase
   acetyl-CoA + H2O + oxaloacetate -> citrate + CoA + H+  (cytosol)
   Genes: (EC042_0369) or (EC042_0737)

5. aconitate hydratase 1 (citrate hydro-lyase 1)
   citrate <-> cis-aconitate + H2O  (cytosol)
   Genes: (EC042_1401) or (EC042_0117) or (EC042_0790)

6. cis-aconitate hydratase
   cis-aconitate + H2O <-> D-threo-isocitrate  (cytosol)
   Genes: (EC042_1401) or (EC042_0117) or (EC042_0790)

7. isocitrate dehydrogenase [NADP]
   D-threo-isocitrate + NADP+ <-> 2-oxoglutarate + CO2 + NADPH  (cytosol)
   Genes: EC042_1207

Subsystem: TCA cycle VII (acetate-producers)